One subsystem of 879307.3 (emmamglass/bacterialvaginosis_interactions), a genome-scale metabolic model of Gardnerella vaginalis 315-A: 6 reactions and 10 genes.
The model file names no subsystems; reactions are grouped by the subsystem or pathway that their identifiers have in BiGG, VMH, KEGG or MetaCyc, so a group may be only a fragment of its pathway.
The model names genes by KEGG entries, such as gvh:HMPREF9231_1287. These are probably homologs, not this organism's own genes.

1. 1D-myo-inositol-3-phosphate lyase (isomerizing), EC 5.5.1.4
   6-O-phosphonato-alpha-D-glucopyranose -> Inositol 3-phosphate  (cytosol)
   Genes: gvh:HMPREF9231_1287

2. Myo-Inositol-1(Or 4)-Monophosphatase, EC 3.1.3.25
   H2O + Inositol 3-phosphate -> Phosphate + L-Inositol  (cytosol)
   Genes: gvg:HMPREF0421_20796

3. Hexokinase, EC 2.7.1.1, 2.7.1.2
   D-Glucose + ATP <-> D-glucose-6-phosphate + ADP + H+  (cytosol)
   Genes: gvg:HMPREF0421_20174 or pmo:Pmob_0855 or cazo:G3A45_06055 or art:Arth_0580 or gvg:HMPREF0421_20897

4. Dttp:Alpha-D-Glucose-1-Phosphate Thymidylyltransferase, EC 2.7.7.24
   TTP + Glucose-1-phosphate <-> PPi + dTDPglucose  (cytosol)
   Genes: gvg:HMPREF0421_20399

5. Dtdp-Glucose 4,6-Dehydratase, EC 4.2.1.46
   dTDPglucose -> H2O + dTDP-4-oxo-6-deoxy-D-glucose  (cytosol)
   Genes: gvh:HMPREF9231_1155

6. dTDP-4-dehydro-6-deoxy-D-glucose 3,5-epimerase, EC 5.1.3.13
   dTDP-4-oxo-6-deoxy-D-glucose <-> dTDP-4-oxo-L-rhamnose  (cytosol)
   Genes: mhos:CXR34_13810

Genes: gvh:HMPREF9231_1287, gvg:HMPREF0421_20174, pmo:Pmob_0855, cazo:G3A45_06055, art:Arth_0580, gvg:HMPREF0421_20897, gvg:HMPREF0421_20796, gvg:HMPREF0421_20399, mhos:CXR34_13810, gvh:HMPREF9231_1155

Subsystem: Streptomycin biosynthesis